seed:Pyridoxin (Vitamin B6) Biosynthesis/Ribulose5P and Glyceraldehyde3P to Pyridoxal5P in Escherichia coli K-12
Subsystem of Escherichia coli str. K-12 substr. MG1655 (brsynth/rpExtractSink), a genome-scale metabolic model of Escherichia coli K-12. It holds 10 reactions and 7 genes.
The model file names no subsystems; reactions are grouped by the subsystem or pathway that their identifiers have in BiGG, VMH, KEGG or MetaCyc, so a group may be only a fragment of its pathway.

1. R1D0E6BA2, EC 2.2.1.7
   H(+) + pyruvate + D-glyceraldehyde 3-phosphate → CO2 + 1-deoxy-D-xylulose 5-phosphate  (cytoplasm)
   Genes: DXS_ECOLI

2. R718431EF, EC 2.7.1.35
   ATP + pyridoxamine → H(+) + pyridoxamine 5'-phosphate + ADP  (cytoplasm)
   Genes: PDXK_ECOLI

3. R47BD1A4, EC 1.4.3.5
   H2O + pyridoxamine 5'-phosphate + O2 → NH4(+) + pyridoxal 5'-phosphate + H2O2  (cytoplasm)
   Genes: PDXH_ECOLI

4. RE1E9863A, EC 2.7.1.35
   ATP + pyridoxal → H(+) + pyridoxal 5'-phosphate + ADP  (cytoplasm)
   Genes: PDXK_ECOLI or PDXY_ECOLI

5. RE9474F1A, EC 1.2.1.72
   2 H(+) + NADH + 4-phospho-D-erythronate ⇌ H2O + D-erythrose 4-phosphate + NAD(+)  (cytoplasm)
   Genes: E4PD_ECOLI

6. RCB88A99D, EC 1.1.1.290
   4-phospho-D-erythronate + NAD(+) ⇌ H(+) + NADH + (R)-3-hydroxy-2-oxo-4-phosphonooxybutanoate  (cytoplasm)
   Genes: PDXB_ECOLI

7. RB62274B5, EC 2.6.1.52
   (R)-3-hydroxy-2-oxo-4-phosphonooxybutanoate + L-glutamate ⇌ 2-oxoglutarate + 4-(phosphonooxy)-L-threonine  (cytoplasm)
   Genes: SERC_ECOLI

8. R40B2620, EC 3.1.3.74
   H2O + pyridoxine 5'-phosphate(2-) → pyridoxine + phosphate  (cytoplasm)

9. R74E65BB2, EC 2.7.1.35
   ATP + pyridoxine → H(+) + pyridoxine 5'-phosphate(2-) + ADP  (cytoplasm)
   Genes: PDXK_ECOLI

10. R9A4262A, EC 1.4.3.5
   O2 + pyridoxine 5'-phosphate(2-) → pyridoxal 5'-phosphate + H2O2  (cytoplasm)
   Genes: PDXH_ECOLI

Genes: DXS_ECOLI, PDXH_ECOLI, PDXK_ECOLI, SERC_ECOLI, PDXB_ECOLI, PDXY_ECOLI, E4PD_ECOLI